AGORA2 Burkholderia cepacia GG4: Vitamin B12 metabolism
Organism: Burkholderia cepacia GG4
34 reactions and 36 genes.

- ATP + Cobinamide + H+ <-> Adenosyl cobinamide + triphosphate(5-) in the cytosol. Cobinamide adenyltransferase (EC 2.5.1.17), encoded by g.23290.CDS.2481 or g.23290.CDS.1182.
- Adenosyl cobinamide + ATP -> Adenosyl cobinamide phosphate + ADP + H+ in the cytosol. Adenosyl cobinamide kinase (EC 2.7.1.156), encoded by g.23290.CDS.1745.
- Adenosyl cobinamide phosphate + GTP + H+ -> Adenosine-GDP-cobinamide + Diphosphate in the cytosol. Adenosyl cobinamide phosphate guanyltransferase (EC 2.7.1.156), encoded by 1009846.3.1038_35.peg.
- Adenosine-GDP-cobinamide + N1-(alpha-D-ribosyl)-5,6-dimethylbenzimidazole -> Adenosylcobalamin + GMP + H+ in the cytosol. Adenosylcobalamin 5-phosphate synthase (EC 3.1.3.73), encoded by 1009846.3.1033_37.peg.
- Adenosyl cobinamide + GTP -> Adenosyl cobinamide phosphate + GDP + H+ in the cytosol. Adenosyl cobinamide kinase (GTP) (EC 2.7.1.156), encoded by g.23290.CDS.1745.
- S-Adenosyl-L-methionine + cobalt-precorrin 3 -> S-Adenosyl-L-homocysteine + cobalt-precorrin 4 in the cytosol. precorrin-3B C17-methyltransferase (EC 2.1.1.131), encoded by 1009846.3.1825_9.peg or 1009846.3.1841_9.peg.
- S-Adenosyl-L-methionine + Precorrin 1 <-> S-Adenosyl-L-homocysteine + dihydrosirohydrochlorin in the cytosol. S adenosyl L methionine precorrin 1 C methyltransferase, encoded by g.23290.CDS.1249 or g.23290.CDS.4629 or g.23290.CDS.1300.
- S-Adenosyl-L-methionine + Uroporphyrinogen III <-> S-Adenosyl-L-homocysteine + H+ + Precorrin 1 in the cytosol. S adenosyl L methionine uroporphyrinogen III C methyltransferase, encoded by g.23290.CDS.1249 or g.23290.CDS.4629 or g.23290.CDS.1300.
- S-Adenosyl-L-methionine + dihydrosirohydrochlorin -> S-Adenosyl-L-homocysteine + H+ + Precorrin 3 A in the cytosol. precorrin-2 C20-methyltransferase (EC 2.1.1.130), encoded by 1009846.3.1824.peg.
- H+ + 0.5 O2 + Precorrin 3 A -> Precorrin 3B in the cytosol. Cobalamin biosynthesis protein CobG (EC 1.14.13.83), encoded by 1009846.3.1822_40.peg.
- S-Adenosyl-L-methionine + Precorrin 3B -> S-Adenosyl-L-homocysteine + 3 H+ + Precorrin 4 in the cytosol. precorrin-3B C17-methyltransferase (EC 2.1.1.131), encoded by 1009846.3.1825_9.peg or 1009846.3.1841_9.peg.
- S-Adenosyl-L-methionine + Precorrin 4 -> S-Adenosyl-L-homocysteine + H+ + Precorrin 5 in the cytosol. precorrin-4 C11-methyltransferase (EC 2.1.1.133), encoded by 1009846.3.1817.peg.
- Co2+ + dihydrosirohydrochlorin -> cobalt-precorrin 2 + 3 H+ in the cytosol. sirohydrochlorin cobaltochelatase (EC 4.99.1.3), encoded by 1009846.3.peg.1013.
- dihydrosirohydrochlorin + NAD+ -> H+ + NADH + sirohydrochlorin in the cytosol. sirohydrochlorin dehydrogenase (NAD) (EC 1.3.1.76, 2.1.1.107), encoded by 1009846.3.1012_2.peg or 1009846.3.1840_2.peg or 1009846.3.4118_2.peg.
- Co2+ + sirohydrochlorin -> cobalt-precorrin 2 + H+ in the cytosol. sirohydrochlorin cobaltochelatase, irreversible (EC 4.99.1.3), encoded by 1009846.3.1013_4.peg.
- Fe2+ + sirohydrochlorin -> 3 H+ + Siroheme in the cytosol. sirohydrochlorin ferrochelatase (EC 2.1.1.107, 1.3.1.76, 4.99.1.4), no gene assigned.
- S-Adenosyl-L-methionine + Cobalt-precorrin-5b -> S-Adenosyl-L-homocysteine + cobalt-precorrin 6 in the cytosol. Precorrin-5 C1-methyltransferase, step 2, encoded by 1009846.3.1819_13.peg.
- cobalt-precorrin 6 + H+ + NADPH -> cobalt-dihydro-precorrin 6 + NADP+ in the cytosol. precorrin-6A reductase (EC 1.3.1.54), encoded by 1009846.3.1818_15.peg.
- 2 S-Adenosyl-L-methionine + cobalt-dihydro-precorrin 6 -> 2 S-Adenosyl-L-homocysteine + CO2 + cobalt-precorrin 8 + H+ in the cytosol. precorrin-6Y C5,15-methyltransferase (decarboxylating) (EC 2.1.1.132), encoded by 1009846.3.1820_21_17.peg.
- cobalt-precorrin 8 <-> Cobyrinate in the cytosol. precorrin-8X methylmutase (EC 5.4.1.2), encoded by 1009846.3.1823_24.peg.
- 2 ATP + Cobyrinate + 2 L-glutamine + H2O -> 2 ADP + Cob(II)yrinate a,c diamide + 2 L-glutamate + H+ + Diphosphate in the cytosol. Cob(II)yrinate a,c-diamide synthase (glutamine-hydrolysing) (EC 6.3.1.-), encoded by 1009846.3.1843_27.peg.
- 2 Cob(II)yrinate a,c diamide + NADH -> 2 Cob(I)yrinate a,c diamide + H+ + NAD+ in the cytosol. cob(II)yrinic acid a,c-diamide reductase (EC 1.16.8.1), encoded by 1009846.3.peg.1842 or 1009846.3.peg.2910.
- ATP + Cob(I)yrinate a,c diamide + H+ -> Adenosyl cobyrinate diamide + triphosphate(5-) in the cytosol. cob(I)yrinic acid a,c-diamide adenosyltransferase (EC 2.5.1.17), encoded by 1009846.3.1842_29.peg or 1009846.3.2910_31.peg.
- Adenosyl cobyrinate diamide + 4 ATP + 4 L-glutamine + 4 H2O -> adenosyl-cobyric acid + 4 ADP + 4 L-glutamate + 4 H+ + 4 phosphate in the cytosol. adenosylcobyric acid synthase (glutamine-hydrolysing) (EC 6.3.5.10), encoded by 1009846.3.1039.peg.
- adenosyl-cobyric acid + D-1-Aminopropan-2-ol O-phosphate + ATP -> Adenosyl cobinamide phosphate + ADP + H+ + phosphate in the cytosol. adenosylcobinamide-phosphate synthase (EC 6.3.1.10), encoded by 1009846.3.1037_33.peg or 1009846.3.2553_33.peg.
- 2 S-Adenosyl-L-methionine + Coproporphyrinogen III -> 2 CO2 + 2 5-Deoxyadenosine + 2 L-methionine + Protoporphyrinogen IX in the cytosol. Oxygen Independent coproporphyrinogen-III oxidase (EC 1.3.99.22), encoded by g.23290.CDS.2534.
- 3 Fumarate + Protoporphyrinogen IX -> Protoporphyrin + 3 Succinate in the cytosol. protoporphyrinogen oxidase (anaerobic) (EC 1.3.3.4), no gene assigned.
- H+ + NADPH + Precorrin 6A -> NADP+ + Precorrin 6B in the cytosol. precorrin-6A reductase (EC 1.3.1.54), encoded by 1009846.3.1818_15.peg.
- 2 S-Adenosyl-L-methionine + Precorrin 6B -> 2 S-Adenosyl-L-homocysteine + CO2 + 2 H+ + Precorrin 8 in the cytosol. precorrin-6Y C5,15-methyltransferase (decarboxylating) (EC 2.1.1.132), encoded by 1009846.3.1820_21_17.peg.
- H+ + Precorrin 8 -> Hydrogenobyrinate in the cytosol. precorrin-8X methylmutase (EC 5.4.1.2), encoded by 1009846.3.1823_24.peg.
- 2 ATP + 2 L-glutamine + H2O + Hydrogenobyrinate -> 2 ADP + 2 L-glutamate + H+ + Hydrogenobyrinate a,c diamide + Diphosphate in the cytosol. Hydrogenobyrinate  <=> Hydrogenobyrinate a,c diamide (EC 6.3.5.9, 6.3.5.11), encoded by 1009846.3.1843_27.peg.
- ATP + Co2+ + H2O + Hydrogenobyrinate a,c diamide -> ADP + Cob(II)yrinate a,c diamide + 3 H+ + phosphate in the cytosol. cobaltochelatase (EC 6.6.1.2), encoded by 1009846.3.1835_47.peg or 1009846.3.1836_48.peg or 1009846.3.1838_49.peg.
- N1-(5-Phospho-alpha-D-ribosyl)-5,6-dimethylbenzimidazole + H2O -> phosphate + N1-(alpha-D-ribosyl)-5,6-dimethylbenzimidazole in the cytosol. alpha-ribazole 5-phosphate phosphatase (EC 3.1.3.-), encoded by g.23290.CDS.1179.
- H+ + L-Threonine O-3-phosphate -> D-1-Aminopropan-2-ol O-phosphate + CO2 in the cytosol. threonine-phosphate decarboxylase (EC 4.1.1.81), encoded by 1009846.3.1036.peg.